Organism: Vibrio fluvialis PG41
Category: Metabolite Pathway / Metabolic
Propagated by homology from SMP0001765

Summary
Phospholipids are membrane components in E. coli. The major phospholipids of E. coli are phosphatidylethanolamine, phosphatidylglycerol, and cardiolipin. All phospholipids contain sn-glycerol-3-phosphate esterified with fatty acids at the sn-1 and sn-2 positions. The reaction starts from a glycerone phosphate (dihydroxyacetone phosphate) produced in glycolysis. The glycerone phosphate is transformed into an sn-glycerol 3-phosphate (glycerol 3 phosphate) by NADPH-driven glycerol-3-phosphate dehydrogenase. sn-Glycerol 3-phosphate is transformed to a 1-acyl-sn-glycerol 3-phosphate (lysophosphatidic acid). This can be achieved by an sn-glycerol-3-phosphate acyltransferase that interacts either with a long-chain acyl-CoA or with an acyl-[acp]. The 1-acyl-sn-glycerol 3-phosphate is transformed into a 1,2-diacyl-sn-glycerol 3-phosphate (phosphatidic acid) through a 1-acylglycerol-3-phosphate O-acyltransferase. This compound is then converted into a CPD-diacylglycerol through a CTP phosphatidate cytididyltransferase. CPD-diacylglycerol can be transformed either into an L-1-phosphatidylserine or an L-1-phosphatidylglycerol-phosphate through a phosphatidylserine synthase or a phosphatidylglycerophosphate synthase, respectively. The L-1-phosphatidylserine transforms into L-1-phosphatidylethanolamine through a phosphatidylserine decarboxylase. On the other hand, L-1-phosphatidylglycerol-phosphate gets transformed into an L-1-phosphatidyl-glycerol through a phosphatidylglycerophosphatase. These 2 products combine to produce a cardiolipin and an ethanolamine. The L-1 phosphatidyl-glycerol can also interact with cardiolipin synthase resulting in a glycerol and a cardiolipin.

Pathway: Phospholipid Biosynthesis CL(10:0/16:0/10:0/16:0) (SMP0561024)